One subsystem of Aliivibrio_sp_A16_bc60_testmultiplegenomes (TheMEMOLab/SalmonMicrobialGenomeAtlas_SMGA), a genome-scale metabolic model of an organism or community that the file does not name: 15 reactions and 15 genes.

1. ATP phosphoribosyltransferase, EC 2.4.2.17
   ATP + 5-Phospho-alpha-D-ribose 1-diphosphate → Diphosphate + 1-(5-Phosphoribosyl)-ATP  (cytosol)
   Genes: Aliivibrio_sp._A16_bc60__testmultiplegenomes.RAST.CDS.1642

2. phosphoribosyl-ATP pyrophosphatase, EC 3.6.1.31
   H2O + 1-(5-Phosphoribosyl)-ATP → H+ + Diphosphate + 1-(5-Phosphoribosyl)-AMP  (cytosol)
   Genes: Aliivibrio_sp._A16_bc60__testmultiplegenomes.RAST.CDS.1650

3. phosphoribosyl-AMP cyclohydrolase, EC 3.5.4.19
   H2O + 1-(5-Phosphoribosyl)-AMP → 1-(5-Phosphoribosyl)-5-[(5-phosphoribosylamino)methylideneamino]imidazole-4-carboxamide  (cytosol)
   Genes: Aliivibrio_sp._A16_bc60__testmultiplegenomes.RAST.CDS.1650

4. 1-(5-phosphoribosyl)-5-[(5-phosphoribosylamino)methylideneamino)imidazole-4-carboxamide isomerase, EC 5.3.1.16
   1-(5-Phosphoribosyl)-5-[(5-phosphoribosylamino)methylideneamino]imidazole-4-carboxamide ⇌ 5-[(5-phospho-1-deoxyribulos-1-ylamino)methylideneamino]-1-(5-phosphoribosyl)imidazole-4-carboxamide  (cytosol)
   Genes: Aliivibrio_sp._A16_bc60__testmultiplegenomes.RAST.CDS.1648

5. Imidazole-glycerol-3-phosphate synthase, EC 2.4.2.-, 4.1.3.-, 4.3.2.
   L-glutamine + 5-[(5-phospho-1-deoxyribulos-1-ylamino)methylideneamino]-1-(5-phosphoribosyl)imidazole-4-carboxamide → 5-Amino-1-(5-Phospho-D-ribosyl)imidazole-4-carboxamide + D-erythro-1-(Imidazol-4-yl)glycerol 3-phosphate + L-glutamate + H+  (cytosol)
   Genes: (Aliivibrio_sp._A16_bc60__testmultiplegenomes.RAST.CDS.1646 or Aliivibrio_sp._A16_bc60__testmultiplegenomes.RAST.CDS.1647) or Aliivibrio_sp._A16_bc60__testmultiplegenomes.RAST.CDS.1649

6. imidazoleglycerol-phosphate dehydratase, EC 4.2.1.19
   D-erythro-1-(Imidazol-4-yl)glycerol 3-phosphate → H2O + 3-(Imidazol-4-yl)-2-oxopropyl phosphate  (cytosol)
   Genes: Aliivibrio_sp._A16_bc60__testmultiplegenomes.RAST.CDS.1645

7. Histidinol-phosphate aminotransferase (EC 2.6.1.9)
   2-Oxoglutarate + L-Histidinol phosphate ⇌ L-glutamate + 3-(Imidazol-4-yl)-2-oxopropyl phosphate  (cytosol)
   Genes: Aliivibrio_sp._A16_bc60__testmultiplegenomes.RAST.CDS.1644

8. histidinol-phosphatase, EC 3.1.3.15
   H2O + L-Histidinol phosphate → L-Histidinol + phosphate  (cytosol)
   Genes: Aliivibrio_sp._A16_bc60__testmultiplegenomes.RAST.CDS.1645

9. L-histidinol:NAD+ oxidoreductase
   L-Histidinol + NAD+ ⇌ H+ + L-Histidinal + NADH  (cytosol)
   Genes: Aliivibrio_sp._A16_bc60__testmultiplegenomes.RAST.CDS.1643

10. L-histidinal:NAD+ oxidoreductase
   H2O + L-Histidinal + NAD+ → 2 H+ + L-histidine + NADH  (cytosol)
   Genes: Aliivibrio_sp._A16_bc60__testmultiplegenomes.RAST.CDS.1643

11. Histidase
   L-histidine → Ammonium + Urocanate  (cytosol)
   Genes: Aliivibrio_sp._A16_bc60__testmultiplegenomes.RAST.CDS.3625

12. Urocanase, EC 4.2.1.49
   H2O + Urocanate → 4-Imidazolone-5-propanoate  (cytosol)
   Genes: Aliivibrio_sp._A16_bc60__testmultiplegenomes.RAST.CDS.3626

13. Imidazolonepropionase, EC 3.5.2, 3.5.2.7
   4-Imidazolone-5-propanoate + H2O → N-Formimidoyl-L-glutamate + H+  (cytosol)
   Genes: Aliivibrio_sp._A16_bc60__testmultiplegenomes.RAST.CDS.3628

14. formimidoylglutamase, EC 3.5.3.8
   N-Formimidoyl-L-glutamate + H2O + H+ → Formamide + L-glutamate  (cytosol)
   Genes: Aliivibrio_sp._A16_bc60__testmultiplegenomes.RAST.CDS.3627

15. Imidazole Acetaldeyde Dehydrogenase, EC 1.2.1.3
   H2O + imidazole-4-acetaldehyde + NAD+ → 2 H+ + imidazol-4-ylacetate + NADH  (cytosol)
   Genes: Aliivibrio_sp._A16_bc60__testmultiplegenomes.RAST.CDS.1727 or Aliivibrio_sp._A16_bc60__testmultiplegenomes.RAST.CDS.2457

Subsystem: Histidine metabolism